CoA synthesis in Citrobacter freundii UCI 31
Subsystem of AGORA 1.03 Citrobacter freundii UCI 31, a genome-scale metabolic model of Citrobacter freundii UCI 31. It holds 13 reactions and 12 genes.

1. ATP:Pantothenate 4-Phosphotransferase (r0578)
   ATP + pantetheine <=> ADP + proton + Pantetheine 4-phosphate  (cytosol)
   Genes: g.212102.CDS.3667 or g.212102.CDS.4592

2. Phosphopantetheine Adenylyltransferase (Ec 2.7.7.3) (PTPAT)
   ATP + proton + Pantetheine 4-phosphate => Dephospho-CoA + Diphosphate  (cytosol)
   Genes: g.212102.CDS.4997

3. Dephospho Coenzyme A Kinase (DPCOAK), EC 2.7.1.24
   ATP + Dephospho-CoA => ADP + Coenzyme A + proton  (cytosol)
   Genes: g.212102.CDS.927

4. 2 dehydropantoate formaldehyde lyase 3 methyl 2 oxobutanoate forming (2DHPL)
   2-Dehydropantoate <=> 3-methyl-2-oxobutanoate + formaldehyde  (cytosol)
   Genes: g.212102.CDS.4339

5. 3-methyl-2-oxobutanoate hydroxymethyltransferase (MOHMT), EC 2.1.2.11
   3-methyl-2-oxobutanoate + Water + 5,10-Methylenetetrahydrofolate => 2-Dehydropantoate + 5,6,7,8-Tetrahydrofolate  (cytosol)
   Genes: g.212102.CDS.641 or g.212102.CDS.4339

6. 2 dehydropantoate 2 reductase (DPRr)
   2-Dehydropantoate + proton + Nicotinamide adenine dinucleotide phosphate - reduced <=> Nicotinamide adenine dinucleotide phosphate + (R)-Pantoate  (cytosol)
   Genes: g.212102.CDS.4631 or g.212102.CDS.558 or g.212102.CDS.558

7. pantothenate synthase (PANTS), EC 6.3.2.1
   beta-alanine + ATP + (R)-Pantoate => AMP + proton + (R)-Pantothenate + Diphosphate  (cytosol)
   Genes: g.212102.CDS.192

8. Pantothenate Kinase (PNTK), EC 2.7.1.33
   ATP + (R)-Pantothenate => D-4-Phosphopantothenate + ADP + proton  (cytosol)
   Genes: (g.212102.CDS.3667 or g.212102.CDS.4592) or (g.212102.CDS.3667 or g.212102.CDS.4592)

9. Phosphopantothenate-Cysteine Ligase (PPNCL3), EC 6.3.2, 6.3.2.5
   D-4-Phosphopantothenate + ATP + L-cysteine => N-((R)-4-Phosphopantothenoyl)-L-cysteine + AMP + proton + Diphosphate  (cytosol)
   Genes: g.212102.CDS.4186

10. Phosphopantothenoylcysteine Decarboxylase (PPCDC), EC 4.1.1.36
   N-((R)-4-Phosphopantothenoyl)-L-cysteine + proton => carbon dioxide + Pantetheine 4-phosphate  (cytosol)
   Genes: g.212102.CDS.4186 and g.212102.CDS.4186

11. (R)-4-Phosphopantothenate:L-Cysteine Ligase Ec:6.3.2.5 (r0671)
   D-4-Phosphopantothenate + CTP + L-cysteine => N-((R)-4-Phosphopantothenoyl)-L-cysteine + CMP + proton + Diphosphate  (cytosol)
   Genes: g.212102.CDS.4186

12. acyl-carrier protein synthase (ACPS1), EC 2.7.8.7
   apoprotein + Coenzyme A => acyl carrier protein + proton + adenosine 3,5-bismonophosphate(4-)  (cytosol)
   Genes: g.212102.CDS.3689

13. [acyl-carrier-protein] phosphodiesterase (ACPpds), EC 3.1.4.14
   acyl carrier protein + Water => apoprotein + proton + Pantetheine 4-phosphate  (cytosol)
   Genes: g.212102.CDS.521

Genes: g.212102.CDS.4339, g.212102.CDS.3689, g.212102.CDS.521, g.212102.CDS.927, g.212102.CDS.4631, g.212102.CDS.558, g.212102.CDS.641, g.212102.CDS.192, g.212102.CDS.3667, g.212102.CDS.4592, g.212102.CDS.4186, g.212102.CDS.4997